One subsystem of bin2.fa_assembly.RAST.mdl (vicru93/Community-scale-metabolic-modelling-in-AD), a genome-scale metabolic model of an organism or community that the file does not name: 18 reactions and 22 genes.
The model file names no subsystems; reactions are grouped by the subsystem or pathway that their identifiers have in BiGG, VMH, KEGG or MetaCyc, so a group may be only a fragment of its pathway.

- ATP + Propionyl-CoA + H2CO3 => ADP + Phosphate + H+ + D-methylmalonyl-CoA in the cytosol. Propanoyl-CoA:carbon-dioxide ligase (ADP-forming) (EC 6.4.1.3), encoded by bin2.fa_assembly.RAST.CDS.900.
- NAD + 2-methyl-3-hydroxy-butyryl-CoA <=> NADH + H+ + 2-Methylacetoacetyl-CoA in the cytosol. (2S,3S)-3-hydroxy-2-methylbutanoyl-CoA:NAD+ oxidoreductase (EC 1.1.1.178, 1.1.1.35), encoded by bin2.fa_assembly.RAST.CDS.2093.
- Acetyl-CoA + Propionyl-CoA <=> CoA + 2-Methylacetoacetyl-CoA in the cytosol. acetyl-CoA:propanoyl-CoA 2-C-acetyltransferase (EC 2.3.1.16, 2.3.1.9), encoded by bin2.fa_assembly.RAST.CDS.1149 and bin2.fa_assembly.RAST.CDS.200.
- 2-Oxoglutarate + L-Isoleucine <=> L-Glutamate + 3MOP in the cytosol. L-Isoleucine:2-oxoglutarate aminotransferase (EC 2.6.1.42), encoded by bin2.fa_assembly.RAST.CDS.1963 and bin2.fa_assembly.RAST.CDS.1963_mRNA and bin2.fa_assembly.RAST.CDS.885 and bin2.fa_assembly.RAST.CDS.885_mRNA.
- 2-Oxoglutarate + L-Valine <=> L-Glutamate + 3-Methyl-2-oxobutanoate in the cytosol. L-Valine:2-oxoglutarate aminotransferase (EC 2.6.1.42, 2.6.1.6), encoded by bin2.fa_assembly.RAST.CDS.1963 and bin2.fa_assembly.RAST.CDS.1963_mRNA and bin2.fa_assembly.RAST.CDS.885 and bin2.fa_assembly.RAST.CDS.885_mRNA.
- 2-Oxoglutarate + L-Leucine <=> L-Glutamate + 4MOP in the cytosol. L-Leucine:2-oxoglutarate aminotransferase (EC 2.6.1.42, 2.6.1.6, 2.6.1.67), encoded by bin2.fa_assembly.RAST.CDS.1963 and bin2.fa_assembly.RAST.CDS.1963_mRNA and bin2.fa_assembly.RAST.CDS.885 and bin2.fa_assembly.RAST.CDS.885_mRNA.
- TPP + H+ + 4MOP => CO2 + 3-Methyl-1-hydroxybutyl-TPP in the cytosol. rxn07432 (EC 1.2.4.4), encoded by bin2.fa_assembly.RAST.CDS.1050_mRNA and bin2.fa_assembly.RAST.CDS.1050.
- Lipoamide + 3-Methyl-1-hydroxybutyl-TPP <=> TPP + S-(3-Methylbutanoyl)-dihydrolipoamide-E in the cytosol. rxn07433 (EC 1.2.4.4), encoded by bin2.fa_assembly.RAST.CDS.1050_mRNA and bin2.fa_assembly.RAST.CDS.1050.
- Lipoamide + 2-Methyl-1-hydroxypropyl-TPP <=> TPP + S-(2-Methylpropionyl)-dihydrolipoamide in the cytosol. rxn07431 (EC 1.2.4.4), encoded by bin2.fa_assembly.RAST.CDS.1050_mRNA and bin2.fa_assembly.RAST.CDS.1050.
- TPP + H+ + 3MOP => CO2 + 2-Methyl-1-hydroxybutyl-TPP in the cytosol. rxn07434 (EC 1.2.4.4), encoded by bin2.fa_assembly.RAST.CDS.1050_mRNA and bin2.fa_assembly.RAST.CDS.1050.
- Lipoamide + 2-Methyl-1-hydroxybutyl-TPP <=> TPP + S-(2-Methylbutanoyl)-dihydrolipoamide-E in the cytosol. rxn07435 (EC 1.2.4.4), encoded by bin2.fa_assembly.RAST.CDS.1050_mRNA and bin2.fa_assembly.RAST.CDS.1050.
- TPP + H+ + 3-Methyl-2-oxobutanoate => CO2 + 2-Methyl-1-hydroxypropyl-TPP in the cytosol. rxn07430 (EC 1.2.4.4), encoded by bin2.fa_assembly.RAST.CDS.1050_mRNA and bin2.fa_assembly.RAST.CDS.1050.
- CoA + 3MOP + 2 Oxidizedferredoxin => CO2 + H+ + 2-Methylbutyryl-CoA + 2 Reducedferredoxin in the cytosol. (S)-3-methyl-2-oxopentanoate:ferredoxin oxidoreductase (decarboxylating; CoA-2-methylbutanoylating) (EC 1.2.7.7), encoded by bin2.fa_assembly.RAST.CDS.111_mRNA and bin2.fa_assembly.RAST.CDS.111.
- H2O + Methacrylyl-CoA <=> (S)-3-Hydroxyisobutyryl-CoA in the cytosol. (S)-3-Hydroxyisobutyryl-CoA hydro-lyase (EC 4.2.1.17), encoded by bin2.fa_assembly.RAST.CDS.2359_mRNA and bin2.fa_assembly.RAST.CDS.2359 and bin2.fa_assembly.RAST.CDS.2093.
- 2-methyl-3-hydroxy-butyryl-CoA <=> H2O + Tiglyl-CoA in the cytosol. (2S,3S)-3-Hydroxy-2-methylbutanoyl-CoA hydro-liase (EC 4.2.1.17), encoded by bin2.fa_assembly.RAST.CDS.2359_mRNA and bin2.fa_assembly.RAST.CDS.2359 and bin2.fa_assembly.RAST.CDS.2093.
- FADH2 + Dimethylacryloyl-CoA => FAD + H+ + Isovaleryl-CoA in the cytosol. 3-Methylbutanoyl-CoA:(acceptor) 2,3-oxidoreductase (EC 1.3.99.3, 1.3.8.4, 1.3.99.10), encoded by bin2.fa_assembly.RAST.CDS.2360 and bin2.fa_assembly.RAST.CDS.2360_mRNA.
- L-Alanine + 3-Oxo-2-methylpropanoate <=> Pyruvate + L-3-Amino-isobutyrate in the cytosol. L-Alanine:3-oxopropanoate aminotransferase (EC 2.6.1.18), encoded by bin2.fa_assembly.RAST.CDS.541_mRNA and bin2.fa_assembly.RAST.CDS.541.
- Succinyl-CoA => L-methylmalonyl-CoA in the cytosol. (R)-Methylmalonyl-CoA CoA-carbonylmutase (EC 5.4.99.2), encoded by bin2.fa_assembly.RAST.CDS.309 and bin2.fa_assembly.RAST.CDS.1966_mRNA and bin2.fa_assembly.RAST.CDS.309_mRNA and bin2.fa_assembly.RAST.CDS.1966.

Genes: bin2.fa_assembly.RAST.CDS.1050_mRNA, bin2.fa_assembly.RAST.CDS.1050, bin2.fa_assembly.RAST.CDS.900, bin2.fa_assembly.RAST.CDS.2093, bin2.fa_assembly.RAST.CDS.1963, bin2.fa_assembly.RAST.CDS.1963_mRNA, bin2.fa_assembly.RAST.CDS.885, bin2.fa_assembly.RAST.CDS.885_mRNA, bin2.fa_assembly.RAST.CDS.2359_mRNA, bin2.fa_assembly.RAST.CDS.2359, bin2.fa_assembly.RAST.CDS.2360, bin2.fa_assembly.RAST.CDS.2360_mRNA, bin2.fa_assembly.RAST.CDS.541_mRNA, bin2.fa_assembly.RAST.CDS.541, bin2.fa_assembly.RAST.CDS.309, bin2.fa_assembly.RAST.CDS.1966_mRNA, bin2.fa_assembly.RAST.CDS.309_mRNA, bin2.fa_assembly.RAST.CDS.1966, bin2.fa_assembly.RAST.CDS.1149, bin2.fa_assembly.RAST.CDS.200, bin2.fa_assembly.RAST.CDS.111_mRNA, bin2.fa_assembly.RAST.CDS.111

Subsystem: Valine, leucine and isoleucine degradation